Biosynthesis of amino acids - Psychromonas sp. CNPT3
KEGG pathway psy01230
Organism: Psychromonas sp. CNPT3 (Prokaryotes > Bacteria > other Gammaproteobacteria > Psychromonas)
Genes are placed on KEGG's reference pathway by orthology. The organism may not use every step.
Class: Pathway map

Histidine biosynthesis, PRPP => histidine (module M00026, complete in this genome):
(1) 5-Phospho-alpha-D-ribose 1-diphosphate => 1-(5-Phospho-D-ribosyl)-ATP. 1-(5-Phospho-D-ribosyl)-ATP + Diphosphate <=> ATP + 5-Phospho-alpha-D-ribose 1-diphosphate (R01071, EC 2.4.2.17). Catalysed by ATP phosphoribosyltransferase: hisG (PCNPT3_07375).
(2) 1-(5-Phospho-D-ribosyl)-ATP => Phosphoribosyl-AMP. 1-(5-Phospho-D-ribosyl)-ATP + H2O <=> Phosphoribosyl-AMP + Diphosphate (R04035, EC 3.6.1.31). Catalysed by phosphoribosyl-AMP cyclohydrolase / phosphoribosyl-ATP pyrophosphohydrolase: PCNPT3_07410.
(3) Phosphoribosyl-AMP => 5-(5-Phospho-D-ribosylaminoformimino)-1-(5-phosphoribosyl)-imidazole-4-carboxamide. Phosphoribosyl-AMP + H2O <=> 5-(5-Phospho-D-ribosylaminoformimino)-1-(5-phosphoribosyl)-imidazole-4-carboxamide (R04037, EC 3.5.4.19). Catalysed by phosphoribosyl-AMP cyclohydrolase / phosphoribosyl-ATP pyrophosphohydrolase: PCNPT3_07410.
(4) 5-(5-Phospho-D-ribosylaminoformimino)-1-(5-phosphoribosyl)-imidazole-4-carboxamide <=> N-(5'-Phospho-D-1'-ribulosylformimino)-5-amino-1-(5''-phospho-D-ribosyl)-4-imidazolecarboxamide (R04640, EC 5.3.1.16). Catalysed by phosphoribosylformimino-5-aminoimidazole carboxamide ribotide isomerase: PCNPT3_07400.
(5) N-(5'-Phospho-D-1'-ribulosylformimino)-5-amino-1-(5''-phospho-D-ribosyl)-4-imidazolecarboxamide => D-erythro-1-(Imidazol-4-yl)glycerol 3-phosphate. N-(5'-Phospho-D-1'-ribulosylformimino)-5-amino-1-(5''-phospho-D-ribosyl)-4-imidazolecarboxamide + L-Glutamine <=> D-erythro-1-(Imidazol-4-yl)glycerol 3-phosphate + 1-(5'-Phosphoribosyl)-5-amino-4-imidazolecarboxamide + L-Glutamate (R04558, EC 4.3.2.10). Catalysed by imidazole glycerol-phosphate synthase subunit HisF: PCNPT3_07405; imidazole glycerol-phosphate synthase subunit HisH: PCNPT3_07395.
(6) D-erythro-1-(Imidazol-4-yl)glycerol 3-phosphate => 3-(Imidazol-4-yl)-2-oxopropyl phosphate. D-erythro-1-(Imidazol-4-yl)glycerol 3-phosphate <=> 3-(Imidazol-4-yl)-2-oxopropyl phosphate + H2O (R03457, EC 4.2.1.19). Catalysed by imidazoleglycerol-phosphate dehydratase / histidinol-phosphatase: PCNPT3_07390.
(7) 3-(Imidazol-4-yl)-2-oxopropyl phosphate => L-Histidinol phosphate. L-Histidinol phosphate + 2-Oxoglutarate <=> 3-(Imidazol-4-yl)-2-oxopropyl phosphate + L-Glutamate (R03243, EC 2.6.1.9). Catalysed by histidinol-phosphate aminotransferase: PCNPT3_03340, PCNPT3_07385.
(8) L-Histidinol phosphate => L-Histidinol. L-Histidinol phosphate + H2O <=> L-Histidinol + Orthophosphate (R03013, EC 3.1.3.15). Catalysed by imidazoleglycerol-phosphate dehydratase / histidinol-phosphatase: PCNPT3_07390.
(9) L-Histidinol => L-Histidinal. L-Histidinol + NAD+ <=> L-Histidinal + NADH + H+ (R03012, EC 1.1.1.23). Catalysed by histidinol dehydrogenase: PCNPT3_07380.
(10) L-Histidinal => L-Histidine. L-Histidinal + H2O + NAD+ <=> L-Histidine + NADH + H+ (R01163, EC 1.1.1.23). Catalysed by histidinol dehydrogenase: PCNPT3_07380.

Shikimate pathway, phosphoenolpyruvate + erythrose-4P => chorismate (module M00022, complete in this genome):
(1) Phosphoenolpyruvate + D-Erythrose 4-phosphate => 2-Dehydro-3-deoxy-D-arabino-heptonate 7-phosphate. Phosphoenolpyruvate + D-Erythrose 4-phosphate + H2O <=> 2-Dehydro-3-deoxy-D-arabino-heptonate 7-phosphate + Orthophosphate (R01826, EC 2.5.1.54). Catalysed by 3-deoxy-7-phosphoheptulonate synthase: PCNPT3_02440, PCNPT3_08160.
(2) 2-Dehydro-3-deoxy-D-arabino-heptonate 7-phosphate => 3-Dehydroquinate. 2-Dehydro-3-deoxy-D-arabino-heptonate 7-phosphate <=> 3-Dehydroquinate + Orthophosphate (R03083, EC 4.2.3.4). Catalysed by 3-dehydroquinate synthase: PCNPT3_12700.
(3) 3-Dehydroquinate => 3-Dehydroshikimate. 3-Dehydroquinate <=> 3-Dehydroshikimate + H2O (R03084, EC 4.2.1.10). Catalysed by 3-dehydroquinate dehydratase II: PCNPT3_01865.
(4) 3-Dehydroshikimate => Shikimate. Shikimate + NADP+ <=> 3-Dehydroshikimate + NADPH + H+ (R02413, EC 1.1.1.25). Catalysed by shikimate dehydrogenase: aroE (PCNPT3_12865).
(5) Shikimate => Shikimate 3-phosphate. ATP + Shikimate <=> ADP + Shikimate 3-phosphate (R02412, EC 2.7.1.71). Catalysed by shikimate kinase: PCNPT3_12705.
(6) Shikimate 3-phosphate => 5-O-(1-Carboxyvinyl)-3-phosphoshikimate. Phosphoenolpyruvate + Shikimate 3-phosphate <=> Orthophosphate + 5-O-(1-Carboxyvinyl)-3-phosphoshikimate (R03460, EC 2.5.1.19). Catalysed by 3-phosphoshikimate 1-carboxyvinyltransferase: PCNPT3_03345.
(7) 5-O-(1-Carboxyvinyl)-3-phosphoshikimate => Chorismate. 5-O-(1-Carboxyvinyl)-3-phosphoshikimate <=> Chorismate + Orthophosphate (R01714, EC 4.2.3.5). Catalysed by chorismate synthase: PCNPT3_08980.

Tryptophan biosynthesis, chorismate => tryptophan (module M00023, complete in this genome):
(1) Chorismate => Anthranilate. Chorismate + Ammonia <=> Anthranilate + Pyruvate + H2O (R00985, EC 4.1.3.27). Catalysed by anthranilate synthase component I: PCNPT3_03940; anthranilate synthase component II: PCNPT3_03935. Alternatively: Chorismate + L-Glutamine <=> Anthranilate + Pyruvate + L-Glutamate (R00986, EC 4.1.3.27). Catalysed by anthranilate synthase component I: PCNPT3_03940; anthranilate synthase component II: PCNPT3_03935.
(2) Anthranilate => N-(5-Phospho-D-ribosyl)anthranilate. N-(5-Phospho-D-ribosyl)anthranilate + Diphosphate <=> Anthranilate + 5-Phospho-alpha-D-ribose 1-diphosphate (R01073, EC 2.4.2.18). Catalysed by anthranilate phosphoribosyltransferase: PCNPT3_03930.
(3) N-(5-Phospho-D-ribosyl)anthranilate <=> 1-(2-Carboxyphenylamino)-1-deoxy-D-ribulose 5-phosphate (R03509, EC 5.3.1.24). Catalysed by indole-3-glycerol phosphate synthase / phosphoribosylanthranilate isomerase: PCNPT3_03925.
(4) 1-(2-Carboxyphenylamino)-1-deoxy-D-ribulose 5-phosphate => Indoleglycerol phosphate. 1-(2-Carboxyphenylamino)-1-deoxy-D-ribulose 5-phosphate <=> Indoleglycerol phosphate + CO2 + H2O (R03508, EC 4.1.1.48). Catalysed by indole-3-glycerol phosphate synthase / phosphoribosylanthranilate isomerase: PCNPT3_03925.
(5) Indoleglycerol phosphate => L-Tryptophan. L-Serine + Indoleglycerol phosphate <=> L-Tryptophan + D-Glyceraldehyde 3-phosphate + H2O (R02722, EC 4.2.1.20). Catalysed by tryptophan synthase alpha chain: PCNPT3_03915; tryptophan synthase beta chain: PCNPT3_03920.

Glycolysis, core module involving three-carbon compounds (module M00002, complete in this genome):
(1) Glycerone phosphate <=> D-Glyceraldehyde 3-phosphate. D-Glyceraldehyde 3-phosphate <=> Glycerone phosphate (R01015, EC 5.3.1.1). Catalysed by triosephosphate isomerase (TIM): tpiA (PCNPT3_06635).
(2) D-Glyceraldehyde 3-phosphate <=> 3-Phospho-D-glyceroyl phosphate. D-Glyceraldehyde 3-phosphate + Orthophosphate + NAD+ <=> 3-Phospho-D-glyceroyl phosphate + NADH + H+ (R01061, EC 1.2.1.12). Catalysed by glyceraldehyde 3-phosphate dehydrogenase (phosphorylating): PCNPT3_05280.
(3) 3-Phospho-D-glyceroyl phosphate <=> 3-Phospho-D-glycerate. ATP + 3-Phospho-D-glycerate <=> ADP + 3-Phospho-D-glyceroyl phosphate (R01512, EC 2.7.2.3). Catalysed by phosphoglycerate kinase: PCNPT3_11070.
(4) 3-Phospho-D-glycerate <=> 2-Phospho-D-glycerate. 2-Phospho-D-glycerate <=> 3-Phospho-D-glycerate (R01518, EC 5.4.2.11, 5.4.2.12). Catalysed by 2,3-bisphosphoglycerate-dependent phosphoglycerate mutase: gpmA (PCNPT3_07805); 2,3-bisphosphoglycerate-independent phosphoglycerate mutase: PCNPT3_11475.
(5) 2-Phospho-D-glycerate <=> Phosphoenolpyruvate. 2-Phospho-D-glycerate <=> Phosphoenolpyruvate + H2O (R00658, EC 4.2.1.11). Catalysed by enolase 1/2/3: eno (PCNPT3_10100).
(6) Phosphoenolpyruvate => Pyruvate. ATP + Pyruvate <=> ADP + Phosphoenolpyruvate (R00200, EC 2.7.1.40). Catalysed by pyruvate kinase: PCNPT3_00520, PCNPT3_05300, PCNPT3_09725.

Threonine biosynthesis, aspartate => homoserine => threonine (module M00018, complete in this genome):
(1) L-Aspartate => 4-Phospho-L-aspartate. ATP + L-Aspartate <=> ADP + 4-Phospho-L-aspartate (R00480, EC 2.7.2.4). Catalysed by aspartate kinase: PCNPT3_11800; bifunctional aspartokinase / homoserine dehydrogenase 1: thrA (PCNPT3_03780).
(2) 4-Phospho-L-aspartate => L-Aspartate 4-semialdehyde. L-Aspartate 4-semialdehyde + Orthophosphate + NADP+ <=> 4-Phospho-L-aspartate + NADPH + H+ (R02291, EC 1.2.1.11). Catalysed by aspartate-semialdehyde dehydrogenase: PCNPT3_05890, PCNPT3_11450.
(3) L-Aspartate 4-semialdehyde => L-Homoserine. L-Homoserine + NAD+ <=> L-Aspartate 4-semialdehyde + NADH + H+ (R01773, EC 1.1.1.3). Catalysed by bifunctional aspartokinase / homoserine dehydrogenase 1: thrA. Alternatively: L-Homoserine + NADP+ <=> L-Aspartate 4-semialdehyde + NADPH + H+ (R01775, EC 1.1.1.3). Catalysed by bifunctional aspartokinase / homoserine dehydrogenase 1: thrA.
(4) L-Homoserine => O-Phospho-L-homoserine. ATP + L-Homoserine <=> ADP + O-Phospho-L-homoserine (R01771, EC 2.7.1.39). Catalysed by homoserine kinase: PCNPT3_03785.
(5) O-Phospho-L-homoserine => L-Threonine. O-Phospho-L-homoserine + H2O <=> L-Threonine + Orthophosphate (R01466, EC 4.2.3.1). Catalysed by threonine synthase: PCNPT3_03790.

Pentose phosphate pathway, non-oxidative phase, fructose-6P => ribose-5P (module M00007, complete in this genome):
(1) D-Fructose 6-phosphate + D-Glyceraldehyde 3-phosphate <=> D-Erythrose 4-phosphate + D-Xylulose 5-phosphate (R01067, EC 2.2.1.1). Catalysed by transketolase: PCNPT3_02645, PCNPT3_10875.
(2) D-Erythrose 4-phosphate + D-Fructose 6-phosphate <=> Sedoheptulose 7-phosphate + D-Glyceraldehyde 3-phosphate. Sedoheptulose 7-phosphate + D-Glyceraldehyde 3-phosphate <=> D-Erythrose 4-phosphate + D-Fructose 6-phosphate (R08575, EC 2.2.1.2). Catalysed by transaldolase: PCNPT3_10870.
(3) Sedoheptulose 7-phosphate + D-Glyceraldehyde 3-phosphate <=> D-Ribose 5-phosphate + D-Xylulose 5-phosphate (R01641, EC 2.2.1.1). Catalysed by transketolase: PCNPT3_02645, PCNPT3_10875.
(4) D-Xylulose 5-phosphate <=> D-Ribulose 5-phosphate. D-Ribulose 5-phosphate <=> D-Xylulose 5-phosphate (R01529, EC 5.1.3.1). Catalysed by ribulose-phosphate 3-epimerase: PCNPT3_12685.
(5) D-Ribulose 5-phosphate <=> D-Ribose 5-phosphate. D-Ribose 5-phosphate <=> D-Ribulose 5-phosphate (R01056, EC 5.3.1.6). Catalysed by ribose 5-phosphate isomerase A: PCNPT3_10770.

Serine biosynthesis, glycerate-3P => serine (module M00020, complete in this genome):
(1) 3-Phospho-D-glycerate <=> 3-Phosphonooxypyruvate. 3-Phospho-D-glycerate + NAD+ <=> 3-Phosphonooxypyruvate + NADH + H+ (R01513, EC 1.1.1.95). Catalysed by D-3-phosphoglycerate dehydrogenase / 2-oxoglutarate reductase: PCNPT3_10775.
(2) 3-Phosphonooxypyruvate <=> O-Phospho-L-serine. O-Phospho-L-serine + 2-Oxoglutarate <=> 3-Phosphonooxypyruvate + L-Glutamate (R04173, EC 2.6.1.52). Catalysed by phosphoserine aminotransferase: PCNPT3_03335.
(3) O-Phospho-L-serine => L-Serine. O-Phospho-L-serine + H2O <=> L-Serine + Orthophosphate (R00582, EC 3.1.3.3). Catalysed by phosphoserine phosphatase: PCNPT3_07150.

Phenylalanine biosynthesis, chorismate => phenylpyruvate => phenylalanine (module M00024, complete in this genome):
(1) Chorismate <=> Prephenate (R01715, EC 5.4.99.5). Catalysed by chorismate mutase / prephenate dehydrogenase: tyrA (PCNPT3_02445).
(2) Prephenate => Phenylpyruvate. Prephenate <=> Phenylpyruvate + H2O + CO2 (R01373, EC 4.2.1.51). Catalysed by prephenate dehydratase: PCNPT3_02825.
(3) Phenylpyruvate => L-Phenylalanine. L-Phenylalanine + 2-Oxoglutarate <=> Phenylpyruvate + L-Glutamate (R00694, EC 2.6.1.57, 2.6.1.9). Catalysed by histidinol-phosphate aminotransferase: PCNPT3_03340, PCNPT3_07385; aromatic-amino-acid transaminase: PCNPT3_05960.

Tyrosine biosynthesis, chorismate => HPP => tyrosine (module M00025, complete in this genome):
(1) Chorismate => Prephenate. Reaction R01715 (tyrA), as in step 1 of module M00024.
(2) Prephenate => 3-(4-Hydroxyphenyl)pyruvate. Prephenate + NAD+ <=> 3-(4-Hydroxyphenyl)pyruvate + CO2 + NADH + H+ (R01728, EC 1.3.1.12). Catalysed by chorismate mutase / prephenate dehydrogenase: tyrA.
(3) 3-(4-Hydroxyphenyl)pyruvate => L-Tyrosine. L-Tyrosine + 2-Oxoglutarate <=> 3-(4-Hydroxyphenyl)pyruvate + L-Glutamate (R00734, EC 2.6.1.57, 2.6.1.9). Catalysed by histidinol-phosphate aminotransferase: PCNPT3_03340, PCNPT3_07385; aromatic-amino-acid transaminase: PCNPT3_05960.

Citrate cycle, first carbon oxidation, oxaloacetate => 2-oxoglutarate (module M00010, complete in this genome):
(1) Oxaloacetate + Acetyl-CoA => Citrate. Citrate + CoA <=> Acetyl-CoA + H2O + Oxaloacetate (R00351, EC 2.3.3.1). Catalysed by citrate synthase: PCNPT3_05015.
(2) Citrate => Isocitrate. Citrate <=> cis-Aconitate + H2O (R01325, EC 4.2.1.3). Catalysed by aconitate hydratase 2 / 2-methylisocitrate dehydratase: PCNPT3_09820. Then: Isocitrate <=> cis-Aconitate + H2O (R01900, EC 4.2.1.3). Catalysed by aconitate hydratase 2 / 2-methylisocitrate dehydratase: PCNPT3_09820. Alternatively: Citrate <=> Isocitrate (R01324, EC 4.2.1.3). Catalysed by aconitate hydratase 2 / 2-methylisocitrate dehydratase: PCNPT3_09820.
(3) Isocitrate => 2-Oxoglutarate. Isocitrate + NADP+ <=> Oxalosuccinate + NADPH + H+ (R01899, EC 1.1.1.42). Catalysed by isocitrate dehydrogenase: PCNPT3_03225. Then: Oxalosuccinate <=> 2-Oxoglutarate + CO2 (R00268, EC 1.1.1.42). Catalysed by isocitrate dehydrogenase: PCNPT3_03225. Alternatively: Isocitrate + NADP+ <=> 2-Oxoglutarate + CO2 + NADPH + H+ (R00267, EC 1.1.1.42). Catalysed by isocitrate dehydrogenase: PCNPT3_03225.

Proline biosynthesis, glutamate => proline (module M00015, complete in this genome):
(1) L-Glutamate => L-Glutamyl 5-phosphate. ATP + L-Glutamate <=> ADP + L-Glutamyl 5-phosphate (R00239, EC 2.7.2.11). Catalysed by glutamate 5-kinase: PCNPT3_10135.
(2) L-Glutamyl 5-phosphate => L-Glutamate 5-semialdehyde. L-Glutamate 5-semialdehyde + Orthophosphate + NADP+ <=> L-Glutamyl 5-phosphate + NADPH + H+ (R03313, EC 1.2.1.41). Catalysed by glutamate-5-semialdehyde dehydrogenase: proA (PCNPT3_10130).
(3) L-Glutamate 5-semialdehyde => (S)-1-Pyrroline-5-carboxylate. L-Glutamate 5-semialdehyde <=> (S)-1-Pyrroline-5-carboxylate + H2O (R03314). Non-enzymatic.
(4) (S)-1-Pyrroline-5-carboxylate => L-Proline. L-Proline + NADP+ <=> (S)-1-Pyrroline-5-carboxylate + NADPH + H+ (R01251, EC 1.5.1.2). Catalysed by pyrroline-5-carboxylate reductase: PCNPT3_01575.

Arginine biosynthesis, ornithine => arginine (module M00844, complete in this genome):
(1) Carbamoyl phosphate + L-Ornithine => L-Citrulline. Carbamoyl phosphate + L-Ornithine <=> Orthophosphate + L-Citrulline (R01398, EC 2.1.3.3). Catalysed by ornithine carbamoyltransferase: PCNPT3_02420.
(2) L-Citrulline + L-Aspartate => N-(L-Arginino)succinate. ATP + L-Citrulline + L-Aspartate <=> AMP + Diphosphate + N-(L-Arginino)succinate (R01954, EC 6.3.4.5). Catalysed by argininosuccinate synthase: PCNPT3_01680.
(3) N-(L-Arginino)succinate => L-Arginine + Fumarate. N-(L-Arginino)succinate <=> Fumarate + L-Arginine (R01086, EC 4.3.2.1). Catalysed by argininosuccinate lyase / amino-acid N-acetyltransferase: PCNPT3_01685.

Cysteine biosynthesis, serine => cysteine (module M00021, complete in this genome):
(1) L-Serine => O-Acetyl-L-serine. L-Serine + Acetyl-CoA <=> O-Acetyl-L-serine + CoA (R00586, EC 2.3.1.30). Catalysed by serine O-acetyltransferase: cysE (PCNPT3_02330).
(2) O-Acetyl-L-serine + Hydrogen sulfide => L-Cysteine. O-Acetyl-L-serine + Hydrogen sulfide <=> L-Cysteine + Acetate (R00897, EC 2.5.1.47). Catalysed by cysteine synthase: PCNPT3_07105.

Lysine biosynthesis, succinyl-DAP pathway, aspartate => lysine (module M00016, partly present):
(1) L-Aspartate => 4-Phospho-L-aspartate. Reaction R00480 (PCNPT3_11800, thrA), as in step 1 of module M00018.
(2) 4-Phospho-L-aspartate => L-Aspartate 4-semialdehyde. Reaction R02291 (PCNPT3_05890, PCNPT3_11450), as in step 2 of module M00018.
(3) L-Aspartate 4-semialdehyde => (2S,4S)-4-Hydroxy-2,3,4,5-tetrahydrodipicolinate. L-Aspartate 4-semialdehyde + Pyruvate <=> (2S,4S)-4-Hydroxy-2,3,4,5-tetrahydrodipicolinate + H2O (R10147, EC 4.3.3.7). Catalysed by 4-hydroxy-tetrahydrodipicolinate synthase: PCNPT3_06315.
(4) (2S,4S)-4-Hydroxy-2,3,4,5-tetrahydrodipicolinate => 2,3,4,5-Tetrahydrodipicolinate. 2,3,4,5-Tetrahydrodipicolinate + NAD+ + H2O <=> (2S,4S)-4-Hydroxy-2,3,4,5-tetrahydrodipicolinate + NADH + H+ (R04198, EC 1.17.1.8). Catalysed by 4-hydroxy-tetrahydrodipicolinate reductase: PCNPT3_12775. Alternatively: 2,3,4,5-Tetrahydrodipicolinate + NADP+ + H2O <=> (2S,4S)-4-Hydroxy-2,3,4,5-tetrahydrodipicolinate + NADPH + H+ (R04199, EC 1.17.1.8). Catalysed by 4-hydroxy-tetrahydrodipicolinate reductase: PCNPT3_12775.
(5) 2,3,4,5-Tetrahydrodipicolinate => N-Succinyl-2-L-amino-6-oxoheptanedioate. Succinyl-CoA + 2,3,4,5-Tetrahydrodipicolinate + H2O <=> CoA + N-Succinyl-2-L-amino-6-oxoheptanedioate (R04365, EC 2.3.1.117). Catalysed by 2,3,4,5-tetrahydropyridine-2,6-dicarboxylate N-succinyltransferase: PCNPT3_03885.
(6) N-Succinyl-2-L-amino-6-oxoheptanedioate => N-Succinyl-LL-2,6-diaminoheptanedioate. Reaction R04475. No gene is listed for this step.
(7) N-Succinyl-LL-2,6-diaminoheptanedioate => LL-2,6-Diaminoheptanedioate. N-Succinyl-LL-2,6-diaminoheptanedioate + H2O <=> Succinate + LL-2,6-Diaminoheptanedioate (R02734, EC 3.5.1.18). Catalysed by succinyl-diaminopimelate desuccinylase: PCNPT3_07130.
(8) LL-2,6-Diaminoheptanedioate <=> meso-2,6-Diaminoheptanedioate (R02735, EC 5.1.1.7). Catalysed by diaminopimelate epimerase: PCNPT3_00320.
(9) meso-2,6-Diaminoheptanedioate => L-Lysine. meso-2,6-Diaminoheptanedioate <=> L-Lysine + CO2 (R00451, EC 4.1.1.20). Catalysed by diaminopimelate decarboxylase: PCNPT3_00325.

Valine/isoleucine biosynthesis, pyruvate => valine / 2-oxobutanoate => isoleucine (module M00019, partly present):
(1) Pyruvate => (S)-2-Acetolactate. (S)-2-Acetolactate + CO2 <=> 2 Pyruvate (R00226, EC 2.2.1.6). Catalysed by acetolactate synthase I/II/III large subunit: PCNPT3_07655; acetolactate synthase II small subunit: PCNPT3_07650.
(2) (S)-2-Acetolactate <=> 3-Hydroxy-3-methyl-2-oxobutanoic acid (R05071, EC 1.1.1.86). Catalysed by ketol-acid reductoisomerase: PCNPT3_07660.
(3) 3-Hydroxy-3-methyl-2-oxobutanoic acid => (R)-2,3-Dihydroxy-3-methylbutanoate. (R)-2,3-Dihydroxy-3-methylbutanoate + NADP+ <=> 3-Hydroxy-3-methyl-2-oxobutanoic acid + NADPH + H+ (R04440, EC 1.1.1.86). Catalysed by ketol-acid reductoisomerase: PCNPT3_07660.
- Alternative to steps 2-3: (S)-2-Acetolactate => (R)-2,3-Dihydroxy-3-methylbutanoate. (R)-2,3-Dihydroxy-3-methylbutanoate + NADP+ <=> (S)-2-Acetolactate + NADPH + H+ (R04439, EC 1.1.1.86). Catalysed by ketol-acid reductoisomerase: PCNPT3_07660.
(4) (R)-2,3-Dihydroxy-3-methylbutanoate => 3-Methyl-2-oxobutanoic acid. (R)-2,3-Dihydroxy-3-methylbutanoate <=> 3-Methyl-2-oxobutanoic acid + H2O (R04441, EC 4.2.1.9). Catalysed by dihydroxy-acid dehydratase: PCNPT3_07645.
(5) 3-Methyl-2-oxobutanoic acid <=> L-Valine. Reaction R01214. No gene is listed for this step.
(6) New starting compound: 2-Oxobutanoate => (S)-2-Aceto-2-hydroxybutanoate. Pyruvate + 2-Oxobutanoate <=> (S)-2-Aceto-2-hydroxybutanoate + CO2 (R08648, EC 2.2.1.6). Catalysed by acetolactate synthase I/II/III large subunit: PCNPT3_07655; acetolactate synthase II small subunit: PCNPT3_07650.
(7) (S)-2-Aceto-2-hydroxybutanoate <=> (R)-3-Hydroxy-3-methyl-2-oxopentanoate (R05069, EC 1.1.1.86). Catalysed by ketol-acid reductoisomerase: PCNPT3_07660.
(8) (R)-3-Hydroxy-3-methyl-2-oxopentanoate => (R)-2,3-Dihydroxy-3-methylpentanoate. (R)-2,3-Dihydroxy-3-methylpentanoate + NADP+ <=> (R)-3-Hydroxy-3-methyl-2-oxopentanoate + NADPH + H+ (R05068, EC 1.1.1.86). Catalysed by ketol-acid reductoisomerase: PCNPT3_07660.
(9) (R)-2,3-Dihydroxy-3-methylpentanoate => (S)-3-Methyl-2-oxopentanoic acid. (R)-2,3-Dihydroxy-3-methylpentanoate <=> (S)-3-Methyl-2-oxopentanoic acid + H2O (R05070, EC 4.2.1.9). Catalysed by dihydroxy-acid dehydratase: PCNPT3_07645.
(10) (S)-3-Methyl-2-oxopentanoic acid <=> L-Isoleucine. Reaction R02199. No gene is listed for this step.

Isoleucine biosynthesis, pyruvate => 2-oxobutanoate (module M00535, partly present):
(1) Pyruvate => (R)-2-Methylmalate. Reaction R07399. No gene is listed for this step.
(2) (R)-2-Methylmalate => 2-Methylmaleate. (R)-2-Methylmalate <=> 2-Methylmaleate + H2O (R03896, EC 4.2.1.35). Catalysed by 3-isopropylmalate/(R)-2-methylmalate dehydratase large subunit: PCNPT3_07675; 3-isopropylmalate/(R)-2-methylmalate dehydratase small subunit: leuD (PCNPT3_07670).
(3) 2-Methylmaleate => D-erythro-3-Methylmalate. 2-Methylmaleate + H2O <=> D-erythro-3-Methylmalate (R03898, EC 4.2.1.35). Catalysed by 3-isopropylmalate/(R)-2-methylmalate dehydratase large subunit: PCNPT3_07675; 3-isopropylmalate/(R)-2-methylmalate dehydratase small subunit: leuD.
(4) D-erythro-3-Methylmalate => 2-Oxobutanoate. 2-Oxobutanoate + CO2 + NADH + H+ <=> D-erythro-3-Methylmalate + NAD+ (R00994, EC 1.1.1.85). Catalysed by 3-isopropylmalate dehydrogenase: PCNPT3_07680.

Formaldehyde assimilation, ribulose monophosphate pathway (module M00345, partly present):
(1) D-Ribulose 5-phosphate + Formaldehyde <=> D-arabino-Hex-3-ulose 6-phosphate. Reaction R05338. No gene is listed for this step.
(2) D-arabino-Hex-3-ulose 6-phosphate <=> D-Fructose 6-phosphate. Reaction R05339. No gene is listed for this step.
(3) D-Fructose 6-phosphate <=> D-Fructose 1,6-bisphosphate. ATP + D-Fructose 6-phosphate <=> ADP + D-Fructose 1,6-bisphosphate (R00756, EC 2.7.1.11). Catalysed by 6-phosphofructokinase 1: PCNPT3_04210.
(4) D-Fructose 1,6-bisphosphate <=> D-Glyceraldehyde 3-phosphate. D-Fructose 1,6-bisphosphate <=> Glycerone phosphate + D-Glyceraldehyde 3-phosphate (R01068, EC 4.1.2.13). Catalysed by fructose-bisphosphate aldolase, class I: PCNPT3_07800; fructose-bisphosphate aldolase, class II: PCNPT3_11065.

Further reactions:
- L-Glutamate => N-Acetyl-L-glutamate. Acetyl-CoA + L-Glutamate <=> CoA + N-Acetyl-L-glutamate (R00259, EC 2.3.1.1). Catalysed by argininosuccinate lyase / amino-acid N-acetyltransferase: PCNPT3_01685.
- L-Threonine => 2-Oxobutanoate. L-Threonine <=> 2-Oxobutanoate + Ammonia (R00996, EC 4.3.1.19). Catalysed by threonine dehydratase: PCNPT3_07640.
- L-Methionine => S-Adenosyl-L-methionine. Orthophosphate + Diphosphate + S-Adenosyl-L-methionine <=> ATP + L-Methionine + H2O (R00177, EC 2.5.1.6). Catalysed by S-adenosylmethionine synthetase: PCNPT3_01800.
- S-Adenosyl-L-homocysteine => S-Ribosyl-L-homocysteine. S-Adenosyl-L-homocysteine + H2O <=> S-Ribosyl-L-homocysteine + Adenine (R00194, EC 3.2.2.9). Catalysed by adenosylhomocysteine nucleosidase: PCNPT3_08840.
- Prephenate => L-Arogenate. Oxaloacetate + L-Arogenate <=> L-Aspartate + Prephenate (R01731, EC 2.6.1.57). Catalysed by aromatic-amino-acid transaminase: PCNPT3_05960.
- L-Arogenate => L-Phenylalanine. L-Arogenate <=> L-Phenylalanine + H2O + CO2 (R00691, EC 4.2.1.51). Catalysed by prephenate dehydratase: PCNPT3_02825.
- D-Ribose 5-phosphate => 5-Phospho-alpha-D-ribose 1-diphosphate. ATP + D-Ribose 5-phosphate <=> AMP + 5-Phospho-alpha-D-ribose 1-diphosphate (R01049, EC 2.7.6.1). Catalysed by ribose-phosphate pyrophosphokinase: PCNPT3_08890.
- L-Aspartate 4-semialdehyde => L-2,4-Diaminobutanoate. L-Glutamate + L-Aspartate 4-semialdehyde <=> 2-Oxoglutarate + L-2,4-Diaminobutanoate (R06977, EC 2.6.1.76). Catalysed by diaminobutyrate-2-oxoglutarate transaminase: PCNPT3_08240.
- 3-Methyl-2-oxobutanoic acid => alpha-Isopropylmalate. alpha-Isopropylmalate + CoA <=> Acetyl-CoA + 3-Methyl-2-oxobutanoic acid + H2O (R01213, EC 2.3.3.13). Catalysed by 2-isopropylmalate synthase: PCNPT3_07685.
- alpha-Isopropylmalate => (2R,3S)-3-Isopropylmalate. (2R,3S)-3-Isopropylmalate <=> alpha-Isopropylmalate (R10170, EC 4.2.1.33). Catalysed by 3-isopropylmalate/(R)-2-methylmalate dehydratase large subunit: PCNPT3_07675; 3-isopropylmalate/(R)-2-methylmalate dehydratase small subunit: leuD.
- (2R,3S)-3-Isopropylmalate => 4-Methyl-2-oxopentanoate. (2R,3S)-3-Isopropylmalate + NAD+ <=> 4-Methyl-2-oxopentanoate + CO2 + NADH + H+ (R10052, EC 1.1.1.85). Catalysed by 3-isopropylmalate dehydrogenase: PCNPT3_07680.
- L-Aspartate => L-Asparagine. ATP + L-Aspartate + Ammonia <=> AMP + Diphosphate + L-Asparagine (R00483, EC 6.3.1.1). Catalysed by aspartate--ammonia ligase: PCNPT3_09825.
- L-Aspartate => L-Asparagine. ATP + L-Aspartate + L-Glutamine + H2O <=> AMP + Diphosphate + L-Asparagine + L-Glutamate (R00578, EC 6.3.5.4). Catalysed by asparagine synthase (glutamine-hydrolysing): asnB (PCNPT3_03280).
- L-Glutamate => L-Glutamine. ATP + L-Glutamate + Ammonia <=> ADP + Orthophosphate + L-Glutamine (R00253, EC 6.3.1.2). Catalysed by glutamine synthetase: PCNPT3_01250.
- L-Glutamine => L-Glutamate. 2 L-Glutamate + NADP+ <=> L-Glutamine + 2-Oxoglutarate + NADPH + H+ (R00114, EC 1.4.1.13). Catalysed by glutamate synthase (NADPH) large chain: PCNPT3_03230; glutamate synthase (NADPH) small chain: gltD (PCNPT3_03235).
- Glycine <=> L-Serine. 5,10-Methylenetetrahydrofolate + Glycine + H2O <=> Tetrahydrofolate + L-Serine (R00945, EC 2.1.2.1). Catalysed by glycine hydroxymethyltransferase: PCNPT3_04415.
- L-Serine => Pyruvate. L-Serine <=> Pyruvate + Ammonia (R00220, EC 4.3.1.17, 4.3.1.19). Catalysed by L-serine dehydratase: PCNPT3_02170; threonine dehydratase: PCNPT3_07640.
- L-Ornithine => L-Proline. L-Ornithine <=> L-Proline + Ammonia (R00671, EC 4.3.1.12). Catalysed by ornithine cyclodeaminase: PCNPT3_02815.
- 2-Oxoglutarate <=> L-Glutamate. L-Alanine + 2-Oxoglutarate <=> Pyruvate + L-Glutamate (R00258, EC 2.6.1.2). Catalysed by alanine-synthesizing transaminase: PCNPT3_08170.
- (S)-1-Pyrroline-5-carboxylate => L-Proline. L-Proline + NAD+ <=> (S)-1-Pyrroline-5-carboxylate + NADH + H+ (R01248, EC 1.5.1.2). Catalysed by pyrroline-5-carboxylate reductase: PCNPT3_01575.
- O-Phospho-L-serine => L-Cysteine. O-Phospho-L-serine + Hydrogen sulfide <=> L-Cysteine + Orthophosphate (R07274, EC 2.5.1.47). Catalysed by cysteine synthase: PCNPT3_07105.
- L-Histidinol => L-Histidine. L-Histidinol + 2 NAD+ + H2O <=> L-Histidine + 2 NADH + 2 H+ (R01158, EC 1.1.1.23). Catalysed by histidinol dehydrogenase: PCNPT3_07380.

Modules complete in this genome:
- Serine biosynthesis, glycerate-3P => serine (M00020)
- Cysteine biosynthesis, serine => cysteine (M00021)
- Shikimate pathway, phosphoenolpyruvate + erythrose-4P => chorismate (M00022)
- Tryptophan biosynthesis, chorismate => tryptophan (M00023)
- Phenylalanine biosynthesis, chorismate => phenylpyruvate => phenylalanine (M00024)
- Tyrosine biosynthesis, chorismate => HPP => tyrosine (M00025)
- Histidine biosynthesis, PRPP => histidine (M00026)
- Citrate cycle, first carbon oxidation, oxaloacetate => 2-oxoglutarate (M00010)
- Glycolysis, core module involving three-carbon compounds (M00002)
- PRPP biosynthesis, ribose-5P => PRPP (M00005)
- Pentose phosphate pathway, non-oxidative phase, fructose-6P => ribose-5P (M00007)
- Proline biosynthesis, glutamate => proline (M00015)
- Threonine biosynthesis, aspartate => homoserine => threonine (M00018)
- Leucine biosynthesis, 2-oxoisovalerate => 2-oxoisocaproate (M00432)
- Arginine biosynthesis, ornithine => arginine (M00844)
